One subsystem of Model Exported from COBRA Toolbox (emilpaulitz/PCM), a genome-scale metabolic model of Arabidopsis thaliana: 20 reactions and 28 genes.

1. (S)-Malate:NADP+ oxidoreductase(oxaloacetate-decarboxylating), EC 1.1.1.40
   NADP+ + Malate => NADPH + CO2, carbon dioxide + Pyruvate  (chloroplast)
   Genes: LOC113348167 or LOC113349200 or lcl_NC_039359.1_prot_XP_026447658.1_2801 or lcl_NC_039359.1_prot_XP_026448916.1_4667 or lcl_NC_039367.1_prot_XP_026421781.1_3502
   Rhea 18253, 18254; KEGG R00216; MetaNetX MNXR101443

2. pyruvate:pyruvate acetaldehydetransferase (decarboxylating);, EC 2.2.1.6
   2 Pyruvate + H+, proton => CO2, carbon dioxide + 2-Acetolactate  (chloroplast)
   Genes: LOC113276638 or LOC113281531
   Rhea 25249, 25250; KEGG R00006; MetaNetX MNXR146819

3. ATP:pyruvate,phosphate phosphotransferase, EC 2.7.9.1
   Adenosine 5-triphosphate + Orthophosphate + Pyruvate => Diphosphate, Pyrophosphate + Adenosine 5-monophosphate + Phosphoenolpyruvate + H+, proton  (chloroplast)
   Genes: lcl_NC_039360.1_prot_XP_026456488.1_3954
   Rhea 10756, 10757; KEGG R00206; MetaNetX MNXR103107

4. acetyl adenylate:CoA acetyltransferase, EC 6.2.1.1
   CoA + Acetyl adenylate <=> Adenosine 5-monophosphate + [FA0705] CoA 2:0 [Acetyl coenzyme A] + 2 H+, proton  (chloroplast)
   Genes: LOC113271453 or LOC113281273 or lcl_NC_039361.1_prot_XP_026377101.1_4113 or lcl_NC_039362.1_prot_XP_026385761.1_818
   KEGG R00236; MetaNetX MNXR189030

5. acetyl-CoA:3-methyl-2-oxobutanoate C-acetyltransferase (thioester-hydrolysing, carboxymethyl-forming);, EC 2.3.3.13
   H2O, water + [FA0705] CoA 2:0 [Acetyl coenzyme A] + 3-Methyl-2-oxobutanoate => CoA + H+, proton + alpha-Isopropylmalate  (chloroplast)
   Genes: LOC113284052 or LOC113316014 or lcl_NC_039358.1_prot_XP_026420036.1_6758 or lcl_NC_039362.1_prot_XP_026389234.1_5766
   Rhea 21524, 21525; KEGG R01213; MetaNetX MNXR188277

6. oxaloacetate carboxy-lyase (pyruvate-forming), EC 1.1.1.38, 1.1.1.40, 4.1.1.112
   Oxaloacetate + H+, proton => CO2, carbon dioxide + Pyruvate  (chloroplast)
   Genes: lcl_NC_039359.1_prot_XP_026447658.1_2801 or lcl_NC_039359.1_prot_XP_026448916.1_4667 or lcl_NC_039367.1_prot_XP_026421781.1_3502
   Rhea 15641, 15642; KEGG R00217; MetaNetX MNXR102097

7. ATP:pyruvate,water phosphotransferase, EC 2.7.9.2
   H2O, water + Adenosine 5-triphosphate + Pyruvate => Orthophosphate + Adenosine 5-monophosphate + Phosphoenolpyruvate + 2 H+, proton  (chloroplast)
   Genes: GRMZM2G412611_T01.CDS
   Rhea 11364, 11365; KEGG R00199; MetaNetX MNXR103140
   Note: Evidence and GPR from Uniprot or BRENDA

8. ATP:acetate adenylyltransferase, EC 6.2.1.1
   Adenosine 5-triphosphate + Acetate + 2 H+, proton <=> Diphosphate, Pyrophosphate + Acetyl adenylate  (chloroplast)
   Genes: LOC113271453 or LOC113281273 or lcl_NC_039361.1_prot_XP_026377101.1_4113 or lcl_NC_039362.1_prot_XP_026385761.1_818
   Rhea 58136, 58137; KEGG R00316; MetaNetX MNXR189032

9. (S)-malate:NADP+ oxidoreductase, EC 1.1.1.82
   NADP+ + Malate <=> NADPH + Oxaloacetate + H+, proton  (chloroplast)
   Genes: LOC113298704 or LOC113313201 or lcl_NC_039364.1_prot_XP_026403301.1_4243 or lcl_NC_039366.1_prot_XP_026417728.1_2405
   Rhea 10824, 10825; KEGG R00343; MetaNetX MNXR101444

10. phosphate:oxaloacetate carboxy-lyase (adding phosphate;phosphoenolpyruvate-forming), EC 4.1.1.31
   Orthophosphate + Oxaloacetate + H+, proton => H2O, water + CO2, carbon dioxide + Phosphoenolpyruvate  (chloroplast)
   KEGG R00345; MetaNetX MNXR103096
   Note: Imported from aragem model, gpr from Uniprot

11. acetaldehyde:NAD+ oxidoreductase, EC 1.2.1.3, 1.2.1.5
   H2O, water + NAD+ + Acetaldehyde => NADH + Acetate + 2 H+, proton  (chloroplast)
   Genes: ALDH3I1
   Rhea 25294, 25295; KEGG R00710; MetaNetX MNXR95749
   Note: Imported from aragem model, gpr from Uniprot

12. (R)-S-Lactoylglutathione methylglyoxal-lyase (isomerizing), EC 4.4.1.5
   (R)-S-Lactoylglutathione <=> Glutathione + H+, proton + Methylglyoxal  (chloroplast)
   Genes: AT1G67280
   Rhea 19069, 19070; KEGG R02530; MetaNetX MNXR100355

13. acetaldehyde:NAD+ oxidoreductase (CoA-acetylating), EC 1.2.1.10
   NAD+ + CoA + Acetaldehyde <=> NADH + [FA0705] CoA 2:0 [Acetyl coenzyme A] + H+, proton  (chloroplast)
   Rhea 23288, 23289; KEGG R00228; MetaNetX MNXR190509
   Note: Imported from aragem model, gpr from Uniprot

14. pyruvaldehyde:NAD+ oxidoreductase;, EC 1.2.1.22, 1.2.1.23
   H2O, water + NAD+ + Methylglyoxal => NADH + Pyruvate + 2 H+, proton  (chloroplast)
   Genes: GRMZM2G060800_T02.CDS or GRMZM2G060800_T01.CDS
   Rhea 52004, 52005; KEGG R00203; MetaNetX MNXR106430
   Note: Evidence and GPR from Uniprot or BRENDA

15. pyruvate:carbon-dioxide ligase (ADP-forming), EC 6.4.1.1
   Adenosine 5-triphosphate + Pyruvate + Bicarbonate => Adenosine 5-diphosphate + Orthophosphate + Oxaloacetate + H+, proton  (chloroplast)
   Genes: Potri.010G183200 or Potri.008G074100
   Rhea 20844, 20845; KEGG R00344; MetaNetX MNXR102391
   Note: Evidence and GPR from Uniprot or BRENDA

16. 2-oxopropanal:NADP+ oxidoreductase, EC 1.2.1.49
   H2O, water + NADP+ + Methylglyoxal => NADPH + Pyruvate + 2 H+, proton  (chloroplast)
   Genes: GRMZM2G060800_T02.CDS or GRMZM2G060800_T01.CDS
   KEGG R00205; MetaNetX MNXR95787
   Note: Evidence and GPR from Uniprot or BRENDA

17. acetaldehyde:NADP+ oxidoreductase, EC 1.2.1.4, 1.2.1.5
   H2O, water + NADP+ + Acetaldehyde => NADPH + Acetate + 2 H+, proton  (chloroplast)
   Rhea 25298, 25299; KEGG R00711; MetaNetX MNXR95750
   Note: Imported from aragem model, gpr from Uniprot

18. (S)-malate hydro-lyase (fumarate-forming), EC 4.2.1.2
   Malate <=> H2O, water + Fumarate  (chloroplast)
   Genes: A0A178U603
   Rhea 12460, 12461; KEGG R01082; MetaNetX MNXR99705
   Note: Imported from aragem model, gpr from Uniprot

19. succinate:quinone oxidoreductase, EC 1.3.5.1
   Quinone + Succinate => 2 H+, proton + Fumarate + Hydroquinone  (chloroplast)
   KEGG R02164; MetaNetX MNXR107340
   Note: Imported from aragem model, gpr from Uniprot

20. (S)-malate:NAD+ oxidoreductase (decarboxylating), EC 1.1.1.38, 1.1.1.39
   NAD+ + Malate => NADH + CO2, carbon dioxide + Pyruvate  (chloroplast)
   Rhea 12653, 12654; KEGG R00214; MetaNetX MNXR101446
   Note: Imported from aragem model, gpr from Uniprot

Genes: LOC113276638, LOC113281531, lcl_NC_039360.1_prot_XP_026456488.1_3954, LOC113348167, LOC113349200, lcl_NC_039359.1_prot_XP_026447658.1_2801, lcl_NC_039359.1_prot_XP_026448916.1_4667, lcl_NC_039367.1_prot_XP_026421781.1_3502, LOC113271453, LOC113281273, lcl_NC_039361.1_prot_XP_026377101.1_4113, lcl_NC_039362.1_prot_XP_026385761.1_818, LOC113298704, LOC113313201, lcl_NC_039364.1_prot_XP_026403301.1_4243, lcl_NC_039366.1_prot_XP_026417728.1_2405, LOC113284052, LOC113316014, lcl_NC_039358.1_prot_XP_026420036.1_6758, lcl_NC_039362.1_prot_XP_026389234.1_5766, ALDH3I1, AT1G67280, A0A178U603, GRMZM2G060800_T02.CDS, GRMZM2G060800_T01.CDS, GRMZM2G412611_T01.CDS, Potri.010G183200, Potri.008G074100

Subsystem: Pyruvate metabolism